Lactobacillus plantarum strain Lp998 (Tjmoutinho/Lactobacillus): Purine metabolism
Organism: Lactiplantibacillus plantarum
46 reactions and 44 genes.
The model file names no subsystems; reactions are grouped by the subsystem or pathway that their identifiers have in BiGG, VMH, KEGG or MetaCyc, so a group may be only a fragment of its pathway.

1. ATP phosphohydrolase (protein-secreting) (rxn00062_c), EC 3.6.1.15, 3.6.1.3, 3.6.1.5
   H2O + ATP -> ADP + Phosphate + H+  (cytosol)
   Genes: 1590_._484_._peg_._3015 or (1590_._484_._peg_._2068 or 1590_._484_._peg_._2866)

2. ATP:adenylylsulfate 3'-phosphotransferase (rxn00361_c), EC 2.7.1.25
   ATP + APS <-> ADP + 3-phosphoadenylylsulfate + H+  (cytosol)
   Genes: 1590_._484_._peg_._582

3. guanosine-3',5'-bis(diphosphate) 3'-diphosphohydrolase (rxn00242_c), EC 3.1.7.2
   H2O + Guanosine 3',5'-bis(diphosphate) -> PPi + GDP  (cytosol)
   Genes: 1590_._484_._peg_._436

4. ATP:AMP phosphotransferase (rxn00097_c), EC 2.7.4.3
   ATP + AMP + H+ <-> 2 ADP  (cytosol)
   Genes: 1590_._484_._peg_._2992

5. 2'-Deoxyguanosine 5'-triphosphate:oxydized-thioredoxin 2'-oxidoreductase (rxn05234_c), EC 1.17.4.2
   GTP + trdrd -> H2O + dGTP + trdox  (cytosol)
   Genes: 1590_._484_._peg_._215 or 1590_._484_._peg_._3161

6. ATP:dGDP phosphotransferase (rxn01353_c), EC 2.7.4.6
   ATP + dGDP <-> ADP + dGTP  (cytosol)
   Genes: 1590_._484_._peg_._1459

7. ATP:deoxyguanosine 5'-phosphotransferase (rxn01444_c), EC 2.7.1.113
   ATP + Deoxyguanosine <-> ADP + H+ + dGMP  (cytosol)
   Genes: ((1590_._484_._peg_._133 or 1590_._484_._peg_._2957) and (1590_._484_._peg_._133 or 1590_._484_._peg_._2957)) or (1590_._484_._peg_._133 or 1590_._484_._peg_._2957)

8. ATP:(d)GMP phosphotransferase (rxn01509_c), EC 2.7.4.12, 2.7.4.8
   ATP + H+ + dGMP <-> ADP + dGDP  (cytosol)
   Genes: 1590_._484_._peg_._1866 or 1590_._484_._peg_._1866

9. Adenosine ribohydrolase (rxn00927_c), EC 3.2.2.1, 3.2.2.7, 3.2.2.8
   H2O + Adenosine <-> D-Ribose + Adenine  (cytosol)
   Genes: 1590_._484_._peg_._1341

10. Xanthosine ribohydrolase (rxn01545_c), EC 3.2.2.1, 3.2.2.8
   H2O + Xanthosine <-> D-Ribose + XAN  (cytosol)
   Genes: 1590_._484_._peg_._1341

11. Inosine ribohydrolase (rxn01299_c), EC 3.2.2.1, 3.2.2.2, 3.2.2.8
   H2O + Inosine <-> D-Ribose + HYXN  (cytosol)
   Genes: 1590_._484_._peg_._1341

12. Guanosine ribohydrolase (rxn01226_c), EC 3.2.2.1, 3.2.2.8
   H2O + Guanosine <-> D-Ribose + Guanine  (cytosol)
   Genes: 1590_._484_._peg_._1341

13. GMP:diphosphate 5-phospho-alpha-D-ribosyltransferase (rxn00915_c), EC 2.4.2.22, 2.4.2.7, 2.4.2.8
   PRPP + Guanine -> PPi + H+ + GMP  (cytosol)
   Genes: 1590_._484_._peg_._1977

14. inosine-5'-phosphate:NADP+ oxidoreductase (aminating) (rxn00837_c), EC 1.6.6.8, 1.7.1.7
   NADPH + 2 H+ + GMP -> NADP + NH3 + IMP  (cytosol)
   Genes: 1590_._484_._peg_._2753

15. IMP:L-aspartate ligase (GDP-forming) (rxn00838_c), EC 6.3.4.4
   GTP + L-Aspartate + IMP -> Phosphate + GDP + 2 H+ + Adenylosuccinate  (cytosol)
   Genes: 1590_._484_._peg_._2752

16. N6-(1,2-dicarboxyethyl)AMP AMP-lyase (fumarate-forming) (rxn00800_c), EC 4.3.2.2
   Adenylosuccinate <-> AMP + Fumarate  (cytosol)
   Genes: 1590_._484_._peg_._2751 or 1590_._484_._peg_._2751

17. 1-(5'-Phosphoribosyl)-5-amino-4-(N-succinocarboxamide)-imidazole AMP-lyase (rxn03136_c), EC 4.3.2.2
   SAICAR <-> H+ + Fumarate + AICAR  (cytosol)
   Genes: 1590_._484_._peg_._2751 or 1590_._484_._peg_._2751

18. 10-Formyltetrahydrofolate:5'-phosphoribosyl-5-amino-4-imidazolecarboxamide formyltransferase (rxn03137_c), EC 2.1.2.3
   10-Formyltetrahydrofolate + AICAR <-> Tetrahydrofolate + FAICAR  (cytosol)
   Genes: 1590_._484_._peg_._1247 and 1590_._484_._peg_._1247

19. 10-Formyltetrahydrofolate:5'-phosphoribosylglycinamide formyltransferase (rxn03004_c), EC 2.1.2.2
   10-Formyltetrahydrofolate + GAR <-> H+ + Tetrahydrofolate + N-Formyl-GAR  (cytosol)
   Genes: 1590_._484_._peg_._1246 or 1590_._484_._peg_._1246

20. 5'-Phosphoribosylformylglycinamide:L-glutamine amido-ligase (ADP-forming) (rxn03084_c), EC 6.3.5.3
   H2O + ATP + L-Glutamine + N-Formyl-GAR -> ADP + Phosphate + L-Glutamate + H+ + 5'-Phosphoribosylformylglycinamidine  (cytosol)
   Genes: 1590_._484_._peg_._1241 and 1590_._484_._peg_._1242 and 1590_._484_._peg_._1243

21. 2-(Formamido)-N1-(5-phosphoribosyl)acetamidine cyclo-ligase (ADP-forming) (rxn02937_c), EC 6.3.3.1
   ATP + 5'-Phosphoribosylformylglycinamidine <-> ADP + Phosphate + H+ + AIR  (cytosol)
   Genes: 1590_._484_._peg_._1245 or 1590_._484_._peg_._1245

22. IMP 1,2-hydrolase (decyclizing) (rxn00832_c), EC 2.1.2.3, 3.5.4.10
   H2O + IMP <-> FAICAR  (cytosol)
   Genes: 1590_._484_._peg_._1247 and 1590_._484_._peg_._1247

23. IMP:NAD+ oxidoreductase (rxn00834_c), EC 1.1.1.205
   H2O + NAD + IMP <-> NADH + H+ + XMP  (cytosol)
   Genes: 1590_._484_._peg_._2229

24. ATP:GMP phosphotransferase (rxn00239_c), EC 2.7.4.8
   ATP + H+ + GMP <-> ADP + GDP  (cytosol)
   Genes: 1590_._484_._peg_._1866 or 1590_._484_._peg_._1866

25. IMP:diphosphate phospho-D-ribosyltransferase (rxn00836_c), EC 2.4.2.8
   PRPP + HYXN -> PPi + H+ + IMP  (cytosol)
   Genes: 1590_._484_._peg_._1977

26. XMP:pyrophosphate phosphoribosyltransferase (rxn01544_c), EC 2.4.2.22, 2.4.2.8
   PRPP + XAN -> PPi + H+ + XMP  (cytosol)
   Genes: 1590_._484_._peg_._1977 or 1590_._484_._peg_._179

27. Adenine aminohydrolase (rxn00926_c), EC 3.5.4.2
   H2O + H+ + Adenine -> NH3 + HYXN  (cytosol)
   Genes: 1590_._484_._peg_._1153

28. AMP:diphosphate phospho-D-ribosyltransferase (rxn00139_c), EC 2.4.2.7, 2.4.2.8
   PRPP + Adenine -> PPi + AMP + H+  (cytosol)
   Genes: 1590_._484_._peg_._118 or 1590_._484_._peg_._364

29. 5-phosphoribosylamine:diphosphate phospho-alpha-D-ribosyltransferase (glutamate-amidating) (rxn00790_c), EC 2.4.2.14
   H2O + L-Glutamine + PRPP -> PPi + L-Glutamate + H+ + 5-Phosphoribosylamine  (cytosol)
   Genes: 1590_._484_._peg_._1244 or 1590_._484_._peg_._1828

30. 5-Phospho-D-ribosylamine:glycine ligase (ADP-forming) (rxn02895_c), EC 6.3.4.13
   ATP + Glycine + 5-Phosphoribosylamine -> ADP + Phosphate + H+ + GAR  (cytosol)
   Genes: 1590_._484_._peg_._1248

31. ATP:GDP phosphotransferase (rxn00237_c), EC 2.7.4.6
   ATP + GDP <-> ADP + GTP  (cytosol)
   Genes: 1590_._484_._peg_._1459

32. 1-(5-Phosphoribosyl)-5-amino-4-carboxyimidazole:L-aspartate ligase (ADP-forming) (rxn03147_c), EC 6.3.2.6
   ATP + L-Aspartate + 5'-Phosphoribosyl-4-carboxy-5-aminoimidazole -> ADP + Phosphate + H+ + SAICAR  (cytosol)
   Genes: 1590_._484_._peg_._1240 or 1590_._484_._peg_._1245

33. ATP:IDP phosphotransferase (rxn00515_c), EC 2.7.4.6
   ATP + IDP <-> ADP + ITP  (cytosol)
   Genes: 1590_._484_._peg_._1459

34. ADPribose ribophosphohydrolase (rxn00775_c), EC 3.6.1.-, 3.6.1.13, 3.6.1.21
   H2O + ADPribose -> AMP + 2 H+ + ribose-5-phosphate  (cytosol)
   Genes: 1590_._484_._peg_._1090

35. ATP:deoxyadenosine 5'-phosphotransferase (rxn01508_c), EC 2.7.1.76
   ATP + Deoxyadenosine <-> ADP + H+ + dAMP  (cytosol)
   Genes: (1590_._484_._peg_._133 or 1590_._484_._peg_._2957) and (1590_._484_._peg_._133 or 1590_._484_._peg_._2957)

36. ATP:dAMP phosphotransferase (rxn01127_c), EC 2.7.4.11, 2.7.4.3
   ATP + H+ + dAMP <-> ADP + dADP  (cytosol)
   Genes: 1590_._484_._peg_._2992

37. ATP:dADP phosphotransferase (rxn00839_c), EC 2.7.4.6
   ATP + dADP <-> ADP + dATP  (cytosol)
   Genes: 1590_._484_._peg_._1459

38. 2'-Deoxyadenosine 5'-diphosphate:oxidized-thioredoxin 2'-oxidoreductase (rxn05231_c), EC 1.17.4.1
   ADP + trdrd -> H2O + dADP + trdox  (cytosol)
   Genes: (1590_._484_._peg_._1283 or 1590_._484_._peg_._2246) and (1590_._484_._peg_._2243 or 1590_._484_._peg_._2632) and (1590_._484_._peg_._2245 or 1590_._484_._peg_._2633)

39. ATP:GTP 3'-diphosphotransferase (rxn00303_c), EC 2.7.6.5
   ATP + GTP <-> AMP + 2 H+ + Guanosine 5'-triphosphate,3'-diphosphate  (cytosol)
   Genes: 1590_._484_._peg_._436 or (1590_._484_._peg_._1123 or 1590_._484_._peg_._1423)

40. 2',3'-Cyclic AMP 3'-nucleotidohydrolase (rxn02521_c), EC 3.1.4.16
   H2O + 2',3'-Cyclic AMP -> H+ + 3'-AMP  (cytosol)
   Genes: 1590_._484_._peg_._655

41. 2',3'-Cyclic GMP 3'-nucleotidohydrolase (rxn03483_c), EC 3.1.4.16
   H2O + 2',3'-Cyclic GMP -> H+ + Gp  (cytosol)
   Genes: 1590_._484_._peg_._655

42. ATP:adenosine 5'-phosphotransferase (rxn00134_c), EC 2.7.1.20, 2.7.1.74
   ATP + Adenosine <-> ADP + AMP + H+  (cytosol)
   Genes: 1590_._484_._peg_._1960

43. 2'-Deoxyguanosine 5'-diphosphate:oxidized-thioredoxin 2'-oxidoreductase (rxn05233_c), EC 1.17.4.1
   GDP + trdrd -> H2O + dGDP + trdox  (cytosol)
   Genes: (1590_._484_._peg_._1283 or 1590_._484_._peg_._2246) and (1590_._484_._peg_._2243 or 1590_._484_._peg_._2632) and (1590_._484_._peg_._2245 or 1590_._484_._peg_._2633)

44. 5-Hydroxyisourate amidohydrolase (rxn04453_c), EC 3.5.2.17
   H2O + 5-Hydroxyisourate -> H+ + 5-Hydroxy-2-oxo-4-ureido-2,5-dihydro-1H-imidazole-5-carboxylate  (cytosol)
   Genes: 1590_._484_._peg_._1260

45. rxn04457 (rxn04457_c)
   5-Hydroxy-2-oxo-4-ureido-2,5-dihydro-1H-imidazole-5-carboxylate -> CO2 + (R)-Allantoin  (cytosol)

46. 2'-Deoxyadenosine 5'-triphosphate:oxydized-thioredoxin 2'-oxidoreductase (rxn05232_c), EC 1.17.4.2
   ATP + trdrd -> H2O + dATP + trdox  (cytosol)
   Genes: 1590_._484_._peg_._215 or 1590_._484_._peg_._3161

Genes: 1590_._484_._peg_._1977, 1590_._484_._peg_._3015, 1590_._484_._peg_._2068, 1590_._484_._peg_._2866, 1590_._484_._peg_._2751, 1590_._484_._peg_._582, 1590_._484_._peg_._436, 1590_._484_._peg_._2753, 1590_._484_._peg_._2992, 1590_._484_._peg_._1153, 1590_._484_._peg_._215, 1590_._484_._peg_._3161, 1590_._484_._peg_._133, 1590_._484_._peg_._2957, 1590_._484_._peg_._1341, 1590_._484_._peg_._118, 1590_._484_._peg_._364, 1590_._484_._peg_._1244, 1590_._484_._peg_._1828, 1590_._484_._peg_._1459, 1590_._484_._peg_._2752, 1590_._484_._peg_._1866, 1590_._484_._peg_._1240, 1590_._484_._peg_._1245, 1590_._484_._peg_._179, 1590_._484_._peg_._1247, 1590_._484_._peg_._1090, 1590_._484_._peg_._1248, 1590_._484_._peg_._1283, 1590_._484_._peg_._2246, 1590_._484_._peg_._2243, 1590_._484_._peg_._2632, 1590_._484_._peg_._2245, 1590_._484_._peg_._2633, 1590_._484_._peg_._1123, 1590_._484_._peg_._1423, 1590_._484_._peg_._655, 1590_._484_._peg_._2229, 1590_._484_._peg_._1241, 1590_._484_._peg_._1242, 1590_._484_._peg_._1243, 1590_._484_._peg_._1960, 1590_._484_._peg_._1260, 1590_._484_._peg_._1246